Fructose and mannose metabolism in Streptococcus gallolyticus (strain ATCC 43143 / F-1867)
Subsystem of Path2Models BMID000000142072, a genome-scale metabolic model of Streptococcus gallolyticus (strain ATCC 43143 / F-1867). It holds 16 reactions and 18 genes.
The model assigns no subsystems; reactions are grouped by the KEGG pathway of their KEGG reaction, so a group may be only a fragment of its pathway. Arrows are two-way because the pipeline did not curate directions.

- D-fructofuranose 1,6-bisphosphate(4-) ⇌ D-glyceraldehyde 3-phosphate + glycerone phosphate in the intracellular. D-fructose-1,6-bisphosphate D-glyceraldehyde-3-phosphate-lyase (glycerone-phosphate-forming) (EC 4.1.2.13), encoded by SGGB_0328.
- glycerone phosphate ⇌ D-glyceraldehyde 3-phosphate in the intracellular. D-glyceraldehyde-3-phosphate aldose-ketose-isomerase (EC 5.3.1.1), encoded by SGGB_1505.
- D-glyceraldehyde + glycerone phosphate ⇌ D-fructofuranose 1-phosphate(2-) in the intracellular. D-Fructose 1-phosphate D-glyceraldehyde-3-phosphate-lyase (EC 4.1.2.13), encoded by SGGB_0328.
- 2 H(+) + Protein histidine + D-fructofuranose 1-phosphate(2-) ⇌ beta-D-fructofuranose + Protein N(pi)-phospho-L-histidine in the intracellular. Protein-N(pai)-phosphohistidine:sugar N(pai)-phosphotransferase (EC 2.7.1.69), encoded by SGGB_0425 or SGGB_0428 or SGGB_1311.
- 2 H(+) + Protein histidine + D-sorbitol-6-phosphate ⇌ D-mannitol + Protein N(pi)-phospho-L-histidine in the intracellular. Protein-N(pai)-phosphohistidine:sugar N(pai)-phosphotransferase (EC 2.7.1.69), encoded by SGGB_0982 or SGGB_0984.
- 2 H(+) + D-mannopyranose 6-phosphate(2-) + Protein histidine ⇌ D-mannopyranose + Protein N(pi)-phospho-L-histidine in the intracellular. Protein-N(pai)-phosphohistidine:sugar N(pai)-phosphotransferase (EC 2.7.1.69), encoded by SGGB_0116 or SGGB_0117 or SGGB_0376 or SGGB_0377 or SGGB_0378.
- H2O + 1,4-beta-D-Mannan ⇌ D-mannopyranose in the intracellular. beta-D-mannan hydrolases (EC 3.2.1.25, 3.2.1.78), encoded by SGGB_0206.
- H(+) + D-mannopyranose 6-phosphate(2-) + ADP ⇌ D-mannopyranose + ATP in the intracellular. ATP:D-mannose 6-phosphotransferase (EC 2.7.1.1, 2.7.1.7), encoded by SGGB_0116 or SGGB_0117 or SGGB_0376 or SGGB_0377 or SGGB_0378.
- H(+) + ADP + beta-D-fructofuranose 6-phosphate(2-) ⇌ beta-D-fructofuranose + ATP in the intracellular. ATP:D-fructose 6-phosphotransferase (EC 2.7.1.1, 2.7.1.4), encoded by SGGB_1875.
- H(+) + ADP + D-fructofuranose 1-phosphate(2-) ⇌ beta-D-fructofuranose + ATP in the intracellular. ATP:D-fructose 1-phosphotransferase (EC 2.7.1.3), encoded by SGGB_0425 or SGGB_0428 or SGGB_1311.
- H(+) + D-fructofuranose 1,6-bisphosphate(4-) + ADP ⇌ ATP + D-fructofuranose 1-phosphate(2-) in the intracellular. ATP:D-fructose-1-phosphate 6-phosphotransferase (EC 2.7.1.56), encoded by SGGB_1312.
- H(+) + D-fructofuranose 1,6-bisphosphate(4-) + ADP ⇌ ATP + beta-D-fructofuranose 6-phosphate(2-) in the intracellular. ATP:D-fructose-6-phosphate 1-phosphotransferase (EC 2.7.1.11), encoded by SGGB_0978.
- H(+) + NADH(2-) + beta-D-fructofuranose 6-phosphate(2-) ⇌ NAD(+) + D-sorbitol-6-phosphate in the intracellular. D-Mannitol-1-phosphate:NAD+ 5-oxidoreductase (EC 1.1.1.140, 1.1.1.17), encoded by SGGB_0985.
- beta-D-fructofuranose 6-phosphate(2-) ⇌ D-mannopyranose 6-phosphate(2-) in the intracellular. D-mannose-6-phosphate aldose-ketose-isomerase (EC 5.3.1.8), encoded by SGGB_0202.
- H2O + D-fructofuranose 1,6-bisphosphate(4-) ⇌ beta-D-fructofuranose 6-phosphate(2-) + phosphate in the intracellular. D-Fructose-1,6-bisphosphate 1-phosphohydrolase (EC 3.1.3.11), encoded by SGGB_0978.
- H(+) + D-fructofuranose 1,6-bisphosphate(4-) + phosphate ⇌ diphosphate(3-) + beta-D-fructofuranose 6-phosphate(2-) in the intracellular. diphosphate:D-fructose-6-phosphate 1-phosphotransferase (EC 2.7.1.90), encoded by SGGB_0978.

Genes: SGGB_0328, SGGB_1505, SGGB_0978, SGGB_0425, SGGB_0428, SGGB_1311, SGGB_0982, SGGB_0984, SGGB_0206, SGGB_0116, SGGB_0117, SGGB_0376, SGGB_0377, SGGB_0378, SGGB_1875, SGGB_0985, SGGB_0202, SGGB_1312